Citric Acid Cycle in Clostridium senegalense JC122 type strain JC122
Subsystem of EMBL GEMs Clostridium senegalense JC122 type strain JC122, a genome-scale metabolic model of Clostridium senegalense JC122 type strain JC122. It holds 5 reactions and 6 genes.
The model file names no subsystems; reactions are grouped by the subsystem or pathway that their identifiers have in BiGG, VMH, KEGG or MetaCyc, so a group may be only a fragment of its pathway.

1. Oxoglutarate dehydrogenase (dihydrolipoamide S-succinyltransferase), EC 2.3.1.61
   CoA + S Succinyldihydrolipoamide => Succinyl-CoA + Dihydrolipoamide  (cytosol)

2. Succinyl-CoA synthetase (ADP-forming), EC 6.2.1.5
   ATP + CoA + Succinate <=> ADP + Phosphate + Succinyl-CoA  (cytosol)

3. Citrate lyase, EC 4.1.3.6
   Citrate => Acetate + Oxaloacetate  (cytosol)
   Genes: WP_010295142.1 and WP_010295144.1 and WP_010295146.1

4. Malate dehydrogenase, EC 1.1.1.37
   L-Malate + NAD+ <=> H+ + NADH + Oxaloacetate  (cytosol)
   Genes: WP_010296498.1

5. Fumarase, EC 4.2.1.2
   Fumarate + H2O <=> L-Malate  (cytosol)
   Genes: WP_010295148.1 and WP_010295151.1

Genes: WP_010295142.1, WP_010295144.1, WP_010295146.1, WP_010295148.1, WP_010295151.1, WP_010296498.1